HOT1A3_carveme_annotations_nogap_model_SEED_model (wosnat/HOT1A3-model): Sulfur metabolism
Organism: an organism or community that the file does not name
3 reactions and 10 genes.
The model file names no subsystems; reactions are grouped by the subsystem or pathway that their identifiers have in BiGG, VMH, KEGG or MetaCyc, so a group may be only a fragment of its pathway.

1. hydrogen-sulfide:NADP+ oxidoreductase (rxn00623_c0), EC 1.8.1.2, 1.8.2.2
   3 H2O + 3 NADP + H2S <-> 3 NADPH + 3 H+ + Sulfite  (cytosol_0)
   Genes: ACZ81_RS17900 or ACZ81_RS16285 or ACZ81_RS16290

2. thiosulfate:cyanide sulfurtranserase (rxn01416_c0), EC 2.8.1.1
   HCN + H2S2O3 <-> H+ + Sulfite + Thiocyanate  (cytosol_0)
   Genes: ACZ81_RS10460 or ACZ81_RS00320

3. adenosine 3 5 bisphosphate sulfite oxidized thioredoxin oxidoreductase 3 phosphoadenosine 5 phosphosulfate forming (rxn05239_c0), EC 1.8.4.8
   3-phosphoadenylylsulfate + trdrd -> Adenosine 3-5-bisphosphate + H+ + Sulfite + trdox  (cytosol_0)
   Genes: ACZ81_RS04330 or ACZ81_RS02350 or ACZ81_RS16280 or ACZ81_RS15795 or ACZ81_RS02285